Reactions with no subsystem in Lactobacillus iners (part 2 of 2)
Subsystem of Lactobacillus iners SPIN 2503V10-D (Tjmoutinho/Lactobacillus), a genome-scale metabolic model of Lactobacillus iners. It holds 227 reactions and 165 genes.

- alpha-D-Hexose 1-phosphate <-> alpha-D-Hexose 6-phosphate in the cytosol. alpha-D-Hexose 1-phosphate 1,6-phosphomutase (EC 5.4.2.2), encoded by 879296_._3_._peg_._20.
- H2O + Ala-Leu -> L-Alanine + L-Leucine in the cytosol. aminopeptidase (EC 3.4.13.18), encoded by 879296_._3_._peg_._1275 or 879296_._3_._peg_._496.
- 24 CDPglycerol + Diglucosyl-1,2 diisotetradecanoylglycerol <-> 24 CMP + 24 H+ + Isotetradecanoyllipoteichoic acid (n=24), linked, unsubstituted in the cytosol. isotetradecanoyl-lipoteichoic acid synthesis (n=24), linked, unsubstituted (EC 2.7.8.12), encoded by 879296_._3_._peg_._408.
- 24 ATP + 24 D-Alanine + Isotetradecanoyllipoteichoic acid (n=24), linked, unsubstituted -> 24 PPi + 24 AMP + 48 H+ + Isotetradecanoyllipoteichoic acid (n=24), linked, D-alanine substituted in the cytosol. isotetradecanoyl-lipoteichoic acid synthesis (n=24), unlinked, D-alanine substituted, encoded by 879296_._3_._peg_._731.
- 24 UDP-glucose + Isotetradecanoyllipoteichoic acid (n=24), linked, unsubstituted <-> 24 UDP + Isotetradecanoyllipoteichoic acid (n=24), linked, glucose substituted in the cytosol. isotetradecanoyl-lipoteichoic acid synthesis (n=24), linked, glucose substituted (EC 2.4.1.52), encoded by 879296_._3_._peg_._405.
- NAD + Secondary alcohol <-> NADH + H+ + Ketone in the cytosol. Secondary_alcohol:NAD+ oxidoreductase (EC 1.1.1.1), encoded by 879296_._3_._peg_._240.
- -> Protein biosynthesis in the cytosol. Protein biosynthesis, encoded by (879296_._3_._peg_._1177 or 879296_._3_._peg_._1178 or 879296_._3_._peg_._1179) and (879296_._3_._peg_._1218 or 879296_._3_._peg_._259) and (879296_._3_._peg_._891 or 879296_._3_._peg_._892) and 879296_._3_._peg_._1140 and 879296_._3_._peg_._1165 and 879296_._3_._peg_._1180 and 879296_._3_._peg_._1186 and 879296_._3_._peg_._1190 and 879296_._3_._peg_._1191 and 879296_._3_._peg_._1232 and 879296_._3_._peg_._1233 and 879296_._3_._peg_._1250 and 879296_._3_._peg_._1251 and 879296_._3_._peg_._1253 and 879296_._3_._peg_._163 and 879296_._3_._peg_._167 and 879296_._3_._peg_._176 and 879296_._3_._peg_._177 and 879296_._3_._peg_._178 and 879296_._3_._peg_._179 and 879296_._3_._peg_._180 and 879296_._3_._peg_._181 and 879296_._3_._peg_._182 and 879296_._3_._peg_._183 and 879296_._3_._peg_._184 and 879296_._3_._peg_._185 and 879296_._3_._peg_._186 and 879296_._3_._peg_._187 and 879296_._3_._peg_._188 and 879296_._3_._peg_._189 and 879296_._3_._peg_._190 and 879296_._3_._peg_._191 and 879296_._3_._peg_._192 and 879296_._3_._peg_._193 and 879296_._3_._peg_._194 and 879296_._3_._peg_._195 and 879296_._3_._peg_._196 and 879296_._3_._peg_._200 and 879296_._3_._peg_._201 and 879296_._3_._peg_._202 and 879296_._3_._peg_._204 and 879296_._3_._peg_._210 and 879296_._3_._peg_._211 and 879296_._3_._peg_._254 and 879296_._3_._peg_._255 and 879296_._3_._peg_._264 and 879296_._3_._peg_._265 and 879296_._3_._peg_._312 and 879296_._3_._peg_._330 and 879296_._3_._peg_._331 and 879296_._3_._peg_._392 and 879296_._3_._peg_._393 and 879296_._3_._peg_._394 and 879296_._3_._peg_._43 and 879296_._3_._peg_._470 and 879296_._3_._peg_._480 and 879296_._3_._peg_._483 and 879296_._3_._peg_._497 and 879296_._3_._peg_._498 and 879296_._3_._peg_._511 and 879296_._3_._peg_._531 and 879296_._3_._peg_._621 and 879296_._3_._peg_._624 and 879296_._3_._peg_._637 and 879296_._3_._peg_._66 and 879296_._3_._peg_._67 and 879296_._3_._peg_._675 and 879296_._3_._peg_._761 and 879296_._3_._peg_._763 and 879296_._3_._peg_._766 and 879296_._3_._peg_._774 and 879296_._3_._peg_._80 and 879296_._3_._peg_._941 and 879296_._3_._peg_._970 and 879296_._3_._peg_._974.
- CTP + 1,2-dihexadec-9-enoyl-sn-glycerol 3-phosphate <-> PPi + H+ + CDP-1,2-dihexadec-9-enoylglycerol in the cytosol. CDP-diacylglycerol synthetase (n-C16:1) (EC 2.7.7.41), encoded by 879296_._3_._peg_._465.
- CTP + 1,2-dianteisopentadecanoyl-sn-glycerol 3-phosphate <-> PPi + H+ + CDP-1,2-dianteisopentadecanoylglycerol in the cytosol. anteisopentadecanoyl-phosphatidate cytidylyltransferase (EC 2.7.7.41), encoded by 879296_._3_._peg_._465.
- NADH + H2O2 + H+ -> 2 H2O + NAD in the cytosol. NADH:hydrogen-peroxide oxidoreductase (EC 1.11.1.1), encoded by (879296_._3_._peg_._142 or 879296_._3_._peg_._910) or (879296_._3_._peg_._142 or 879296_._3_._peg_._910).
- 5 H2O + Dextrin -> 6 D-Glucose in the cytosol. Maltodextrin glucosidase (dextrin), encoded by 879296_._3_._peg_._17.
- UDP-glucosamine <-> UDP-galactosamine in the cytosol. UDPglucosamine 4-epimerase (EC 5.1.3.16), encoded by 879296_._3_._peg_._238.
- ATP + Phycite <-> ADP + D-Erythritol 4-phosphate in the cytosol. ATP:erythritol 4-phosphotransferase (EC 2.7.1.27), encoded by 879296_._3_._peg_._144.
- H2O + 5-Hydroxyisourate -> CO2 + H+ + (R)-Allantoin in the cytosol. rxn04132, no gene assigned.
- L-Lactate + Menaquinone 8 -> Pyruvate + Menaquinol 8 in the cytosol. L-Lactate dehydrogenase (menaquinone) (EC 1.1.2.3), encoded by 879296_._3_._peg_._413 or 879296_._3_._peg_._631.
- 24 CDPglycerol + Diglucosyl-1,2 dianteisopentadecanoylglycerol <-> 24 CMP + 24 H+ + Anteisopentadecanoyllipoteichoic acid (n=24), linked, unsubstituted in the cytosol. anteisopentadecanoyl-lipoteichoic acid synthesis (n=24), linked, unsubstituted (EC 2.7.8.12), encoded by 879296_._3_._peg_._408.
- 24 UDP-glucose + Anteisopentadecanoyllipoteichoic acid (n=24), linked, unsubstituted <-> 24 UDP + Anteisopentadecanoyllipoteichoic acid (n=24), linked, glucose substituted in the cytosol. anteisopentadecanoyl-lipoteichoic acid synthesis (n=24), linked, glucose substituted (EC 2.4.1.52), encoded by 879296_._3_._peg_._405.
- 24 ATP + 24 D-Alanine + Anteisopentadecanoyllipoteichoic acid (n=24), linked, unsubstituted -> 24 PPi + 24 AMP + 47 H+ + Anteisopentadecanoyllipoteichoic acid (n=24), linked, D-alanine substituted in the cytosol. anteisopentadecanoyl-lipoteichoic acid synthesis (n=24), unlinked, D-alanine substituted, encoded by 879296_._3_._peg_._731.
- D-mannose-6-phosphate <-> D-fructose-6-phosphate in the cytosol. D-mannose-6-phosphate aldose-ketose-isomerase (EC 5.3.1.8), encoded by 879296_._3_._peg_._1016.
- ITP + D-fructose-6-phosphate <-> H+ + IDP + D-fructose-1,6-bisphosphate in the cytosol. ITP:D-fructose-6-phosphate 1-phosphotransferase (EC 2.7.1.11), encoded by 879296_._3_._peg_._742 or 879296_._3_._peg_._743.
- UTP + D-fructose-6-phosphate <-> UDP + H+ + D-fructose-1,6-bisphosphate in the cytosol. UTP:D-fructose-6-phosphate 1-phosphotransferase (EC 2.7.1.11), encoded by 879296_._3_._peg_._742 or 879296_._3_._peg_._743.
- ADP + D-fructose-6-phosphate <-> AMP + 2 H+ + D-fructose-1,6-bisphosphate in the cytosol. ADP:D-fructose-6-phosphate 1-phosphotransferase (EC 2.7.1.146), encoded by 879296_._3_._peg_._915 or 879296_._3_._peg_._916.
- CTP + D-fructose-6-phosphate <-> H+ + CDP + D-fructose-1,6-bisphosphate in the cytosol. CTP:D-fructose-6-phosphate 1-phosphotransferase (EC 2.7.1.11), encoded by 879296_._3_._peg_._742 or 879296_._3_._peg_._743.
- D-glucose-6-phosphate <-> D-fructose-6-phosphate in the cytosol. D-glucose-6-phosphate aldose-ketose-isomerase (EC 5.3.1.9), encoded by 879296_._3_._peg_._1012.
- ATP + Protein histidine <-> ADP + H+ + Protein N-pros-phosphohistidine in the cytosol. ATP:protein-L-histidine N(pi)-phosphotransferase (EC 2.7.13.1), encoded by 879296_._3_._peg_._239 or 879296_._3_._peg_._573.
- CTP + 1,2-dioctadec-11-enoyl-sn-glycerol 3-phosphate <-> PPi + H+ + CDP-1,2-dioctadec-11-enoylglycerol in the cytosol. CDP-diacylglycerol synthetase (n-C18:1) (EC 2.7.7.41), encoded by 879296_._3_._peg_._465.
- CMP-N-acetylneuraminate + GM2 <-> CMP + H+ + GD2 in the cytosol. rxn06750 (EC 2.4.99.8), encoded by 879296_._3_._peg_._489.
- CTP + 1,2-dihexadecanoyl-sn-glycerol 3-phosphate <-> PPi + H+ + CDP-1,2-dihexadecanoylglycerol in the cytosol. CDP-diacylglycerol synthetase (n-C16:0) (EC 2.7.7.41), encoded by 879296_._3_._peg_._465.
- Protein serine <-> [Protein]-D-serine in the cytosol. [Protein]-L-serine epimerase (EC 5.1.1.16), encoded by 879296_._3_._peg_._668.
- ADP + ribose-5-phosphate <-> Phosphate + ADPribose in the cytosol. ADP:D-ribose-5-phosphate adenylyltransferase (EC 2.7.7.35), encoded by 879296_._3_._peg_._409.
- 24 CDPglycerol + Diglucosyl-1,2 diisopentadecanoylglycerol <-> 24 CMP + 24 H+ + Isopentadecanoyllipoteichoic acid (n=24), linked, unsubstituted in the cytosol. isopentadecanoyl-lipoteichoic acid synthesis (n=24), linked, unsubstituted (EC 2.7.8.12), encoded by 879296_._3_._peg_._408.
- 24 UDP-glucose + Isopentadecanoyllipoteichoic acid (n=24), linked, unsubstituted <-> 24 UDP + Isopentadecanoyllipoteichoic acid (n=24), linked, glucose substituted in the cytosol. isopentadecanoyl-lipoteichoic acid synthesis (n=24), linked, glucose substituted (EC 2.4.1.52), encoded by 879296_._3_._peg_._405.
- 24 ATP + 24 D-Alanine + Isopentadecanoyllipoteichoic acid (n=24), linked, unsubstituted -> 24 PPi + 24 AMP + 48 H+ + Isopentadecanoyllipoteichoic acid (n=24), linked, D-alanine substituted in the cytosol. isopentadecanoyl-lipoteichoic acid synthesis (n=24), unlinked, D-alanine substituted, encoded by 879296_._3_._peg_._731.
- CMP-N-acetylneuraminate + alpha-N-Acetylneuraminyl-2,3-beta-D-galactosyl-R <-> CMP + H+ + alpha-N-Acetylneuraminyl-2,8-alpha-N-acetylneuraminyl-2,3-beta-D- galactosyl-R in the cytosol. CMP-N-acetylneuraminate:alpha-N-acetylneuraminyl-2,3-beta-D-galactoside alpha-2,8-N-acetylneuraminyltransferase (EC 2.4.99.8), encoded by 879296_._3_._peg_._489.
- 3-Lysolecithin <-> 2-Lysolecithin in the cytosol. Lysolecithin 2,3-acylmutase (EC 5.4.1.1), encoded by 879296_._3_._peg_._217.
- CTP + 1,2-diisopentadecanoyl-sn-glycerol 3-phosphate <-> PPi + H+ + CDP-1,2-diisopentadecanoylglycerol in the cytosol. isopentadecanoyl-phosphatidate cytidylyltransferase (EC 2.7.7.41), encoded by 879296_._3_._peg_._465.
- 24 CDPglycerol + Diglucosyl-1,2 dimyristoylglycerol <-> 24 CMP + 24 H+ + Myristoyllipoteichoic acid (n=24), linked, unsubstituted in the cytosol. myristoyl-lipoteichoic acid synthesis (n=24), linked, unsubstituted (EC 2.7.8.12), encoded by 879296_._3_._peg_._408.
- 24 ATP + 24 D-Alanine + Myristoyllipoteichoic acid (n=24), linked, unsubstituted -> 24 PPi + 24 AMP + 50 H+ + Myristoyllipoteichoic acid (n=24), linked, D-alanine substituted in the cytosol. myristoyl-lipoteichoic acid synthesis (n=24), unlinked, D-alanine substituted, encoded by 879296_._3_._peg_._731.
- 24 UDP-glucose + Myristoyllipoteichoic acid (n=24), linked, unsubstituted <-> 24 UDP + Myristoyllipoteichoic acid (n=24), linked, glucose substituted in the cytosol. myristoyl-lipoteichoic acid synthesis (n=24), linked, glucose substituted (EC 2.4.1.52), encoded by 879296_._3_._peg_._405.
- ATP + NH3 + Undecaprenyl-diphospho-N-acetylmuramoyl--N-acetylglucosamine-L-ala-D-glu-meso-2-6-diaminopimeloyl-D-ala-D-ala -> ADP + Phosphate + H+ + Undecaprenyl-diphospho-N-acetylmuramoyl-(N-acetylglucosamine)-L-alanyl-D-glutaminyl-meso-2,6-diaminopimeloyl-D-alanyl-D-alanine in the cytosol. Undecaprenyl-diphospho-N-acetylmuramoyl-(N-acetylglucosamine)- (EC 6.3.1.2), encoded by 879296_._3_._peg_._1211.
- 45 CDPglycerol + N-Acetyl-beta-D-mannosaminyl-1,4-N-acetyl-D- glucosaminyldiphosphoundecaprenol <-> 45 CMP + 45 H+ + Prenol-45n teichoic acid in the cytosol. CDP-glycerol:poly(glycerophosphate) glycerophosphotransferase (EC 2.7.8.12), encoded by 879296_._3_._peg_._408.
- 45 UDP-glucose + Prenol-45n teichoic acid <-> 45 UDP + Prenol-45n teichoic acid-glucose substituted in the cytosol. Poly(glycerol-phosphate) alpha-glucosyltransferase (EC 2.4.1.52), encoded by 879296_._3_._peg_._405.
- 45 ATP + 45 D-Alanine + Prenol-45n teichoic acid -> 45 PPi + 45 AMP + 90 H+ + Prenol-45n teichoic acid-alanine substituted in the cytosol. D-alanine-poly(phosphoribitol) ligase (EC 6.1.1.13), encoded by (879296_._3_._peg_._733 or 879296_._3_._peg_._734) and (879296_._3_._peg_._735 or 879296_._3_._peg_._736) and 879296_._3_._peg_._731.
- AMP + Triphosphate <-> ADP + PPi in the cytosol. adenylate kinase (Inorganic triphosphate), encoded by 879296_._3_._peg_._198.
- H2O + 5-Hydroxyisourate -> CO2 + H+ + Allantoin in the cytosol. rxn04133, no gene assigned.
- 24 CDPglycerol + Diglucosyl-1,2 dipalmitoylglycerol <-> 24 CMP + 24 H+ + Palmitoyllipoteichoic acid (n=24), linked, unsubstituted in the cytosol. palmitoyl-lipoteichoic acid synthesis (n=24), linked, unsubstituted (EC 2.7.8.12), encoded by 879296_._3_._peg_._408.
- 24 UDP-glucose + Palmitoyllipoteichoic acid (n=24), linked, unsubstituted <-> 24 UDP + Palmitoyllipoteichoic acid (n=24), linked, glucose substituted in the cytosol. palmitoyl-lipoteichoic acid synthesis (n=24), linked, glucose substituted (EC 2.4.1.52), encoded by 879296_._3_._peg_._405.
- 24 ATP + 24 D-Alanine + Palmitoyllipoteichoic acid (n=24), linked, unsubstituted -> 24 PPi + 24 AMP + 48 H+ + Palmitoyllipoteichoic acid (n=24), linked, D-alanine substituted in the cytosol. palmitoyl-lipoteichoic acid synthesis (n=24), unlinked, D-alanine substituted, encoded by 879296_._3_._peg_._731.
- H2O2 + trdrd -> 2 H2O + trdox in the cytosol. hydrogen peroxide reductase (thioredoxin) (EC 1.11.1.-), encoded by Thioredoxin.
- CMP-N-acetylneuraminate + GM1 <-> CMP + H+ + GD1b in the cytosol. rxn06759 (EC 2.4.99.8), encoded by 879296_._3_._peg_._489.
- CTP + 1,2-ditetradecanoyl-sn-glycerol 3-phosphate <-> PPi + H+ + CDP-1,2-ditetradecanoylglycerol in the cytosol. CDP-diacylglycerol synthetase (n-C14:0) (EC 2.7.7.41), encoded by 879296_._3_._peg_._465.
- S-Adenosyl-homocysteine + H+ + Menaquinone 7 -> S-Adenosyl-L-methionine + 2dmmq7 in the cytosol. S-adenosylmethione:2-demthylmenaquinone methyltransferase (menaquinone 7), no gene assigned.
- NADH + CO2 + PPi + H+ + 2dmmq7 -> NAD + 1-4-Dihydroxy-2-naphthoate + all-trans-Heptaprenyl diphosphate in the cytosol. 1,4-dihydroxy-2-naphthoate octaprenyltransferase, no gene assigned.
- Isopentenyldiphosphate + all-trans-Heptaprenyl diphosphate -> PPi + H+ + Farnesylfarnesylgeraniol in the cytosol. rxn12008 (EC 2.5.1.-), no gene assigned.
- Isopentenyldiphosphate + all-trans-Hexaprenyl diphosphate -> PPi + H+ + all-trans-Heptaprenyl diphosphate in the cytosol. trans-hexaprenyltranstransferase (EC 2.5.1.-, 2.5.1.30), no gene assigned.
- H2O + Adenosine 3-5-bisphosphate -> Phosphate + AMP in the cytosol. Adenosine 3',5'-bisphosphate 3'-phosphohydrolase (EC 3.1.3.7), no gene assigned.
- H2O + 30 UDP-glucose + 30 UDP-N-acetyl-D-galactosamine -> 30 UDP + 30 H+ + 30 UMP + tcam in the cytosol. TECA4S, no gene assigned.
- H+ + Glycerophosphoethanolamine + ocdca -> H2O + 2-Acyl-sn-glycero-3-phosphoethanolamine (n-C18:0) in the cytosol. Lysophospholipase L2 (2-acylglycerophosphoethanolamine, n-C18:0) (EC 3.1.1.5), no gene assigned.
- H+ + ocdca + 2-Acyl-sn-glycero-3-phosphoethanolamine (n-C18:0) -> H2O + phosphatidylethanolamine dioctadecanoyl in the cytosol. Phospholipase A1 (phosphatidylethanolamine, n-C18:0) (periplasm) (EC 3.1.1.32), no gene assigned.
- O2 + 2-Octaprenyl-6-methoxyphenol -> H2O + 2-Octaprenyl-6-methoxy-1,4-benzoquinone in the cytosol. 2-octaprenyl-6-methoxyphenol hydroxylase, no gene assigned.
- H+ + ocdca + Glycerophosphoglycerol -> H2O + 1-Acyl-sn-glycero-3-phosphoglycerol octadecanoyl in the cytosol. Lysophospholipase L1 (2-acylglycerophosphoglycerol, n-C18:0) (periplasm) (EC 3.1.1.5), no gene assigned.
- H+ + ocdca + 1-Acyl-sn-glycero-3-phosphoglycerol octadecanoyl -> H2O + Phosphatidylglycerol dioctadecanoyl in the cytosol. Phospholipase A2 (phosphatidylglycerol, n-C18:0) (periplasm) (EC 3.1.1.4), no gene assigned.
- 2 Phosphatidylglycerol dioctadecanoyl -> Glycerol + Stearoylcardiolipin (B. subtilis) in the cytosol. stearoyl-cardiolipin synthase, no gene assigned.
- O2 + 2 2-Octaprenylphenol -> 2 2-Octaprenyl-6-hydroxyphenol in the cytosol. 2-octaprenylphenol hydroxylase, no gene assigned.
- Malonyl-acyl-carrierprotein- + 13-methyl-tetra-decanoyl-ACP -> CO2 + ACP + 15-methyl-3-oxo-hexa-decanoyl-ACP in the cytosol. 13-methyl-tetra-decanoyl-ACP:malonyl-[acyl-carrier-protein] C-acyltransferase (decarboxylating) (EC 2.3.1.0), no gene assigned.
- Isovaleryl-CoA + ACP -> CoA + H+ + isovaleryl-ACP in the cytosol. 3-methylbutanoyl-CoA:[acyl-carrier-protein] transferase (EC 2.3.1.0), no gene assigned.
- Malonyl-acyl-carrierprotein- + isovaleryl-ACP -> CO2 + ACP + 5-methyl-3-oxo-hexanoyl-ACP in the cytosol. 3-methylbutanoyl-ACP:malonyl-[acyl-carrier-protein] C-acyltransferase (decarboxylating) (EC 2.3.1.0), no gene assigned.
- 2-Methylbutyryl-CoA + ACP -> CoA + H+ + 2-methylbutyryl-ACP in the cytosol. 2-methylbutanoyl-CoA:[acyl-carrier-protein] transferase (EC 2.3.1.0), no gene assigned.
- Malonyl-acyl-carrierprotein- + 2-methylbutyryl-ACP -> CO2 + ACP + 4-methyl-3-oxo-hexanoyl-ACP in the cytosol. 4-methyl-3-oxo-hexanoyl-ACP:malonyl-[acyl-carrier-protein] C-acyltransferase (decarboxylating) (EC 2.3.1.0), no gene assigned.
- 8 H2O + 16 NADP + 7 CO2 + 7 ACP + Octadecanoyl-ACP -> 16 NADPH + 15 H+ + Acetoacetyl-ACP + 7 Malonyl-acyl-carrierprotein- in the cytosol. Fatty acid biosynthesis (n-C18:0), no gene assigned.
- Malonyl-acyl-carrierprotein- + 12-methyl-tetra-decanoyl-ACP -> CO2 + ACP + 14-methyl-3-oxo-hexa-decanoyl-ACP in the cytosol. 12-methyl-tetra-decanoyl-ACP:malonyl-[acyl-carrier-protein] C-acyltransferase (decarboxylating) (EC 2.3.1.0), no gene assigned.
- NADPH + H+ + 14-methyl-3-oxo-hexa-decanoyl-ACP -> NADP + 14-methyl-3-hydroxy-hexa-decanoyl-ACP in the cytosol. 14-methyl-3-oxo-hexa-decanoyl-ACP:NADP+ oxidoreductase (EC 1.1.1.0), no gene assigned.
- 14-methyl-3-hydroxy-hexa-decanoyl-ACP -> H2O + 14-methyl-trans-hexa-dec-2-enoyl-ACP in the cytosol. 14-methyl-3-hydroxy-hexa-decanoyl-ACP hydro-lyase (EC 4.2.1.0), no gene assigned.
- NADPH + H+ + 14-methyl-trans-hexa-dec-2-enoyl-ACP -> NADP + 14-methyl-hexa-decanoyl-ACP in the cytosol. 14-methyl-trans-hexa-dec-2-enoyl-ACP:NADP+ oxidoreductase (A-specific) (EC 1.3.1.0), no gene assigned.
- CoA + 2 H+ + 14-methyl-hexa-decanoyl-ACP -> fa12coa + ACP in the cytosol. 14-methyl-hexa-decanoyl-ACP:[acyl-carrier-protein] transferase (EC 2.3.1.0), no gene assigned.
- Malonyl-acyl-carrierprotein- + 7-methyl-octanoyl-ACP -> CO2 + ACP + 9-methyl-3-oxo-decanoyl-ACP in the cytosol. 7-methyl-octanoyl-ACP:malonyl-[acyl-carrier-protein] C-acyltransferase (decarboxylating) (EC 2.3.1.0), no gene assigned.
- NADPH + H+ + 9-methyl-3-oxo-decanoyl-ACP -> NADP + 9-methyl-3-hydroxy-decanoyl-ACP in the cytosol. 9-methyl-3-oxo-decanoyl-ACP:NADP+ oxidoreductase (EC 1.1.1.0), no gene assigned.
- 9-methyl-3-hydroxy-decanoyl-ACP -> H2O + 9-methyl-trans-dec-2-enoyl-ACP in the cytosol. 9-methyl-3-hydroxy-decanoyl-ACP hydro-lyase (EC 4.2.1.0), no gene assigned.
- NADPH + H+ + 9-methyl-trans-dec-2-enoyl-ACP -> NADP + 9-methyl-decanoyl-ACP in the cytosol. 9-methyl-trans-dec-2-enoyl-ACP:NADP+ oxidoreductase (A-specific) (EC 1.3.1.0), no gene assigned.
- Malonyl-acyl-carrierprotein- + 9-methyl-decanoyl-ACP -> CO2 + ACP + 11-methyl-3-oxo-dodecanoyl-ACP in the cytosol. 9-methyl-decanoyl-ACP:malonyl-[acyl-carrier-protein] C-acyltransferase (decarboxylating) (EC 2.3.1.0), no gene assigned.
- NADPH + H+ + 11-methyl-3-oxo-dodecanoyl-ACP -> NADP + 11-methyl-3-hydroxy-dodecanoyl-ACP in the cytosol. 11-methyl-3-oxo-dodecanoyl-ACP:NADP+ oxidoreductase (EC 1.1.1.0), no gene assigned.
- 11-methyl-3-hydroxy-dodecanoyl-ACP -> H2O + 11-methyl-trans-dodec-2-enoyl-ACP in the cytosol. 11-methyl-3-hydroxy-dodecanoyl-ACP hydro-lyase (EC 4.2.1.0), no gene assigned.
- NADPH + H+ + 11-methyl-trans-dodec-2-enoyl-ACP -> NADP + 11-methyl-dodecanoyl-ACP in the cytosol. 11-methyl-trans-dodec-2-enoyl-ACP:NADP+ oxidoreductase (A-specific) (EC 1.3.1.0), no gene assigned.
- Malonyl-acyl-carrierprotein- + 11-methyl-dodecanoyl-ACP -> CO2 + ACP + 13-methyl-3-oxo-tetra-decanoyl-ACP in the cytosol. 11-methyl-dodecanoyl-ACP:malonyl-[acyl-carrier-protein] C-acyltransferase (decarboxylating) (EC 2.3.1.0), no gene assigned.
- NADPH + H+ + 13-methyl-3-oxo-tetra-decanoyl-ACP -> NADP + 13-methyl-3-hydroxy-tetra-decanoyl-ACP in the cytosol. 13-methyl-3-oxo-tetra-decanoyl-ACP:NADP+ oxidoreductase (EC 1.1.1.0), no gene assigned.
- 13-methyl-3-hydroxy-tetra-decanoyl-ACP -> H2O + 13-methyl-trans-tetra-dec-2-enoyl-ACP in the cytosol. 13-methyl-3-hydroxy-tetra-decanoyl-ACP hydro-lyase (EC 4.2.1.0), no gene assigned.
- NADPH + H+ + 13-methyl-trans-tetra-dec-2-enoyl-ACP -> NADP + 13-methyl-tetra-decanoyl-ACP in the cytosol. 13-methyl-trans-tetra-dec-2-enoyl-ACP:NADP+ oxidoreductase (A-specific) (EC 1.3.1.0), no gene assigned.
- Malonyl-acyl-carrierprotein- + 10-methyl-dodecanoyl-ACP -> CO2 + ACP + 12-methyl-3-oxo-tetra-decanoyl-ACP in the cytosol. 10-methyl-dodecanoyl-ACP:malonyl-[acyl-carrier-protein] C-acyltransferase (decarboxylating) (EC 2.3.1.0), no gene assigned.
- NADPH + H+ + 12-methyl-3-oxo-tetra-decanoyl-ACP -> NADP + 12-methyl-3-hydroxy-tetra-decanoyl-ACP in the cytosol. 12-methyl-3-oxo-tetra-decanoyl-ACP:NADP+ oxidoreductase (EC 1.1.1.0), no gene assigned.
- 12-methyl-3-hydroxy-tetra-decanoyl-ACP -> H2O + 12-methyl-trans-tetra-dec-2-enoyl-ACP in the cytosol. 12-methyl-3-hydroxy-tetra-decanoyl-ACP hydro-lyase (EC 4.2.1.0), no gene assigned.
- NADPH + H+ + 12-methyl-trans-tetra-dec-2-enoyl-ACP -> NADP + 12-methyl-tetra-decanoyl-ACP in the cytosol. 12-methyl-trans-tetra-dec-2-enoyl-ACP:NADP+ oxidoreductase (A-specific) (EC 1.3.1.0), no gene assigned.
- Malonyl-acyl-carrierprotein- + 5-methyl-hexanoyl-ACP -> CO2 + ACP + 7-methyl-3-oxo-octanoyl-ACP in the cytosol. 5-methyl-hexanoyl-ACP:malonyl-[acyl-carrier-protein] C-acyltransferase (decarboxylating) (EC 2.3.1.0), no gene assigned.
- NADPH + H+ + 7-methyl-3-oxo-octanoyl-ACP -> NADP + 7-methyl-3-hydroxy-octanoyl-ACP in the cytosol. 7-methyl-3-oxo-octanoyl-ACP:NADP+ oxidoreductase (EC 1.1.1.0), no gene assigned.
- 7-methyl-3-hydroxy-octanoyl-ACP -> H2O + 7-methyl-trans-oct-2-enoyl-ACP in the cytosol. 7-methyl-3-hydroxy-octanoyl-ACP hydro-lyase (EC 4.2.1.0), no gene assigned.
- NADPH + H+ + 7-methyl-trans-oct-2-enoyl-ACP -> NADP + 7-methyl-octanoyl-ACP in the cytosol. 7-methyl-trans-oct-2-enoyl-ACP:NADP+ oxidoreductase (A-specific) (EC 1.3.1.0), no gene assigned.
- Malonyl-acyl-carrierprotein- + 6-methyl-octanoyl-ACP -> CO2 + ACP + 8-methyl-3-oxo-decanoyl-ACP in the cytosol. 6-methyl-octanoyl-ACP:malonyl-[acyl-carrier-protein] C-acyltransferase (decarboxylating) (EC 2.3.1.0), no gene assigned.
- NADPH + H+ + 8-methyl-3-oxo-decanoyl-ACP -> NADP + 8-methyl-3-hydroxy-decanoyl-ACP in the cytosol. 8-methyl-3-oxo-decanoyl-ACP:NADP+ oxidoreductase (EC 1.1.1.0), no gene assigned.
- 8-methyl-3-hydroxy-decanoyl-ACP -> H2O + 8-methyl-trans-dec-2-enoyl-ACP in the cytosol. 8-methyl-3-hydroxy-decanoyl-ACP hydro-lyase (EC 4.2.1.0), no gene assigned.
- NADPH + H+ + 8-methyl-trans-dec-2-enoyl-ACP -> NADP + 8-methyl-decanoyl-ACP in the cytosol. 8-methyl-trans-dec-2-enoyl-ACP:NADP+ oxidoreductase (A-specific) (EC 1.3.1.0), no gene assigned.
- Malonyl-acyl-carrierprotein- + 8-methyl-decanoyl-ACP -> CO2 + ACP + 10-methyl-3-oxo-dodecanoyl-ACP in the cytosol. 8-methyl-decanoyl-ACP:malonyl-[acyl-carrier-protein] C-acyltransferase (decarboxylating) (EC 2.3.1.0), no gene assigned.
- NADPH + H+ + 10-methyl-3-oxo-dodecanoyl-ACP -> NADP + 10-methyl-3-hydroxy-dodecanoyl-ACP in the cytosol. 10-methyl-3-oxo-dodecanoyl-ACP:NADP+ oxidoreductase (EC 1.1.1.0), no gene assigned.
- 10-methyl-3-hydroxy-dodecanoyl-ACP -> H2O + 10-methyl-trans-dodec-2-enoyl-ACP in the cytosol. 10-methyl-3-hydroxy-dodecanoyl-ACP hydro-lyase (EC 4.2.1.0), no gene assigned.
- NADPH + H+ + 10-methyl-trans-dodec-2-enoyl-ACP -> NADP + 10-methyl-dodecanoyl-ACP in the cytosol. 10-methyl-trans-dodec-2-enoyl-ACP:NADP+ oxidoreductase (A-specific) (EC 1.3.1.0), no gene assigned.
- Malonyl-acyl-carrierprotein- + 4-methyl-hexanoyl-ACP -> CO2 + ACP + 6-methyl-3-oxo-octanoyl-ACP in the cytosol. 4-methyl-hexanoyl-ACP:malonyl-[acyl-carrier-protein] C-acyltransferase (decarboxylating) (EC 2.3.1.0), no gene assigned.
- NADPH + H+ + 6-methyl-3-oxo-octanoyl-ACP -> NADP + 6-methyl-3-hydroxy-octanoyl-ACP in the cytosol. 6-methyl-3-oxo-octanoyl-ACP:NADP+ oxidoreductase (EC 1.1.1.0), no gene assigned.
- 6-methyl-3-hydroxy-octanoyl-ACP -> H2O + 6-methyl-trans-oct-2-enoyl-ACP in the cytosol. 6-methyl-3-hydroxy-octanoyl-ACP hydro-lyase (EC 4.2.1.0), no gene assigned.
- NADPH + H+ + 6-methyl-trans-oct-2-enoyl-ACP -> NADP + 6-methyl-octanoyl-ACP in the cytosol. 6-methyl-trans-oct-2-enoyl-ACP:NADP+ oxidoreductase (A-specific) (EC 1.3.1.0), no gene assigned.
- NADPH + H+ + 4-methyl-3-oxo-hexanoyl-ACP -> NADP + 4-methyl-3-hydroxy-hexanoyl-ACP in the cytosol. 4-methyl-3-oxo-hexanoyl-ACP:NADP+ oxidoreductase (EC 1.1.1.0), no gene assigned.
- 4-methyl-3-hydroxy-hexanoyl-ACP -> H2O + 4-methyl-trans-hex-2-enoyl-ACP in the cytosol. 4-methyl-3-hydroxy-hexanoyl-ACP hydro-lyase (EC 4.2.1.0), no gene assigned.
- NADPH + H+ + 4-methyl-trans-hex-2-enoyl-ACP -> NADP + 4-methyl-hexanoyl-ACP in the cytosol. 4-methyl-trans-hex-2-enoyl-ACP:NADP+ oxidoreductase (A-specific) (EC 1.3.1.0), no gene assigned.
- NADPH + H+ + 5-methyl-3-oxo-hexanoyl-ACP -> NADP + 5-methyl-3-hydroxy-hexanoyl-ACP in the cytosol. 5-methyl-3-oxo-hexanoyl-ACP:NADP+ oxidoreductase (EC 1.1.1.0), no gene assigned.
- 5-methyl-3-hydroxy-hexanoyl-ACP -> H2O + 5-methyl-trans-hex-2-enoyl-ACP in the cytosol. 5-methyl-3-hydroxy-hexanoyl-ACP hydro-lyase (EC 4.2.1.0), no gene assigned.
- NADPH + H+ + 5-methyl-trans-hex-2-enoyl-ACP -> NADP + 5-methyl-hexanoyl-ACP in the cytosol. 5-methyl-trans-hex-2-enoyl-ACP:NADP+ oxidoreductase (A-specific) (EC 1.3.1.0), no gene assigned.
- NADPH + H+ + 15-methyl-3-oxo-hexa-decanoyl-ACP -> NADP + 15-methyl-3-hydroxy-hexa-decanoyl-ACP in the cytosol. 15-methyl-3-oxo-hexa-decanoyl-ACP:NADP+ oxidoreductase (EC 1.1.1.0), no gene assigned.
- 15-methyl-3-hydroxy-hexa-decanoyl-ACP -> H2O + 15-methyl-trans-hexa-dec-2-enoyl-ACP in the cytosol. 15-methyl-3-hydroxy-hexa-decanoyl-ACP hydro-lyase (EC 4.2.1.0), no gene assigned.
- NADPH + H+ + 15-methyl-trans-hexa-dec-2-enoyl-ACP -> NADP + 15-methyl-hexa-decanoyl-ACP in the cytosol. 15-methyl-trans-hexa-dec-2-enoyl-ACP:NADP+ oxidoreductase (A-specific) (EC 1.3.1.0), no gene assigned.
- CoA + 2 H+ + 15-methyl-hexa-decanoyl-ACP -> fa11coa + ACP in the cytosol. 15-methyl-hexa-decanoyl-ACP:[acyl-carrier-protein] transferase (EC 2.3.1.0), no gene assigned.
- 3 Succinate + Protoporphyrin -> 3 Fumarate + ProtoporphyrinogenIX in the cytosol. protoporphyrinogen oxidase (anaerobic) (EC 1.3.3.4), no gene assigned.
- Fumarate + 2-Demethylmenaquinol 8 -> Succinate + 2-Demethylmenaquinone 8 in the cytosol. fumarate reductase (EC 1.3.99.1), no gene assigned.